ecoli_k12 (kshitijtandon/fisabio-gapseq-workshop): mycolyl-arabinogalactan-peptidoglycan complex biosynthesis
Organism: an organism or community that the file does not name
4 reactions and 2 genes.

1. UDPglucose 4-epimerase (rxn00214_c0), EC 5.1.3.2
   UDP-glucose <-> UDP-galactose  (cytosol)
   Genes: NP_415280.3

2. UDP-D-galactopyranose furanomutase (rxn00358_c0), EC 5.4.99.9
   UDP-galactose <-> UDP-D-galacto-1,4-furanose  (cytosol)
   Genes: NP_416540.1

3. UDP-N-acetyl-D-glucosamine 4-epimerase (rxn00295_c0), EC 5.1.3.2
   UDP-N-acetylglucosamine <-> UDP-N-acetyl-D-galactosamine  (cytosol)
   Genes: NP_415280.3

4. dTDPglucose 4-epimerase (rxn02138_c0), EC 5.1.3.2
   dTDPglucose <-> dTDP-galactose  (cytosol)
   Genes: NP_415280.3

Genes: NP_415280.3, NP_416540.1